# Cardiolipin Biosynthesis CL(a-13:0/20:0/i-22:0/25:0) (SMP0328686)

Organism: Mus musculus
Category: Metabolite Pathway / Metabolic

## Summary
Cardiolipin (CL) is an important component of the inner mitochondrial membrane where it constitutes about 20% of the total lipid composition. It is essential for the optimal function of numerous enzymes that are involved in mitochondrial energy metabolism (Wikipedia). Cardiolipin biosynthesis occurs mainly in the mitochondria, but there also exists an alternative synthesis route for CDP-diacylglycerol that takes place in the endoplasmic reticulum. This second route may supplement this pathway. All membrane-localized enzymes are coloured dark green in the image. First, dihydroxyacetone phosphate (or glycerone phosphate) from glycolysis is used by the cytosolic enzyme glycerol-3-phosphate dehydrogenase [NAD(+)] to synthesize sn-glycerol 3-phosphate. Second, the mitochondrial outer membrane enzyme glycerol-3-phosphate acyltransferase esterifies an acyl-group to the sn-1 position of sn-glycerol 3-phosphate to form 1-acyl-sn-glycerol 3-phosphate (lysophosphatidic acid or LPA). Third, the enzyme 1-acyl-sn-glycerol-3-phosphate acyltransferase converts LPA into phosphatidic acid (PA or 1,2-diacyl-sn-glycerol 3-phosphate) by esterifying an acyl-group to the sn-2 position of the glycerol backbone. PA is then transferred to the inner mitochondrial membrane to continue cardiolipin synthesis. Fourth, magnesium-dependent phosphatidate cytidylyltransferase catalyzes the conversion of PA into CDP-diacylglycerol. Fifth, CDP-diacylglycerol--glycerol-3-phosphate 3-phosphatidyltransferase synthesizes phosphatidylglycerophosphate (PGP). Sixth, phosphatidylglycerophosphatase and protein-tyrosine phosphatase dephosphorylates PGP to form phosphatidylglycerol (PG). Last, cardiolipin synthase catalyzes the synthesis of cardiolipin by transferring a phosphatidyl group from a second CDP-diacylglycerol to PG. It requires a divalent metal cation cofactor.

## References
PMID 3027100, PMID 3755721, PMID 3015943, PMID 1721057, PMID 16682971, PMID 16141072